Pantothenate and CoA biosynthesis in Alloprevotella tannerae (metagenomic species pangenome msp_1789)
Subsystem of Gut microbiome atlas model msp_1789, a genome-scale metabolic model of Alloprevotella tannerae (metagenomic species pangenome msp_1789). It holds 5 reactions.
The model file names no subsystems; reactions are grouped by the subsystem or pathway that their identifiers have in BiGG, VMH, KEGG or MetaCyc, so a group may be only a fragment of its pathway.

- ATP + PAN => ADP + 4-phosphopantothenate in the cytosol. ATP:pantothenate 4'-phosphotransferase (EC 2.7.1.33), no gene assigned.
- CTP + L-Cysteine + 4-phosphopantothenate => PPi + CMP + (R)-4'-Phosphopantothenoyl-L-cysteine in the cytosol. phosphopantothenate-cysteine ligase (EC 6.3.2.5), no gene assigned.
- H+ + (R)-4'-Phosphopantothenoyl-L-cysteine => CO2 + Phosphopantetheine in the cytosol. N-[(R)-4'-Phosphopantothenoyl]-L-cysteine carboxy-lyase (EC 4.1.1.36), no gene assigned.
- ATP + Phosphopantetheine <=> PPi + Dephospho-CoA in the cytosol. ATP:pantetheine-4'-phosphate adenylyltransferase (EC 2.7.7.3), no gene assigned.
- ATP + Dephospho-CoA => ADP + CoA in the cytosol. ATP:dephospho-CoA 3'-phosphotransferase (EC 2.7.1.24), no gene assigned.